One subsystem of EMBL GEMs Leuconostoc citreum KM20, a genome-scale metabolic model of Leuconostoc citreum KM20: 5 reactions and 6 genes.
The model file names no subsystems; reactions are grouped by the subsystem or pathway that their identifiers have in BiGG, VMH, KEGG or MetaCyc, so a group may be only a fragment of its pathway.

1. Phosphoglycerate dehydrogenase, EC 1.1.1.95
   3-Phospho-D-glycerate + Nicotinamide adenine dinucleotide → 3-Phosphohydroxypyruvate + H+ + Nicotinamide adenine dinucleotide - reduced  (cytosol)
   Genes: FGL72_RS05590 or WP_004905936.1 or WP_004906868.1

2. Phosphoserine transaminase, EC 2.6.1.52
   3-Phosphohydroxypyruvate + L-Glutamate → 2-Oxoglutarate + O-Phospho-L-serine  (cytosol)
   Genes: WP_012305093.1

3. Phosphoserine phosphatase (L-serine), EC 3.1.3.3
   H2O + O-Phospho-L-serine → Phosphate + L-Serine  (cytosol)
   Genes: FGL72_RS03165

4. Glycine hydroxymethyltransferase, reversible, EC 2.1.2.1
   L-Serine + 5,6,7,8-Tetrahydrofolate ⇌ Glycine + H2O + 5,10-Methylenetetrahydrofolate  (cytosol)
   Genes: glyA

5. Glycine C-acetyltransferase, EC 2.3.1.37
   Acetyl-CoA + Glycine ⇌ L-2-Amino-3-oxobutanoate + Coenzyme A  (cytosol)

Genes: glyA, FGL72_RS05590, WP_004905936.1, WP_004906868.1, WP_012305093.1, FGL72_RS03165

Subsystem: Glycine and Serine Metabolism